# Phosphotransferase system (PTS) - Jeotgalibaca sp. MA1X17-3
KEGG pathway jem02060
Organism: Jeotgalibaca sp. MA1X17-3 (Prokaryotes > Bacteria > Bacilli > Jeotgalibaca)
Derived from the reference map by orthology, which does not show that the pathway is active here.
Class: Environmental Information Processing > Membrane transport

## Interactions and regulation (reference wiring, genes placed by orthology)
Key: -> activation, -| inhibition, => induced expression, =| repressed expression, --- binding, -+- dissociation, ..> indirect effect, -/- lost interaction, ... state change.
ptsP -> LZ578_09085 [ptsH] (phosphorylation)
LZ578_09085 [ptsH] -> LZ578_05380 [crr]; the complex of LZ578_05945 [malX] + LZ578_05380 [crr]; LZ578_10710 [scrA]; LZ578_02135 [bglF]; the complex of treP + LZ578_05380 [crr]; the complex of LZ578_02160 [celB]/LZ578_06465 [celB]/LZ578_11460 [celB] + LZ578_02165 [celA]/LZ578_06460 [celA]/LZ578_11455 [celA] + LZ578_02170 [celC]/LZ578_06455 [celC]/LZ578_11465 [celC]; LZ578_00830 [cmtB]; mngA; the complex of LZ578_04740 [manZ] + LZ578_04735 [manY] + LZ578_04145 [manXa]; the complex of agaB/LZ578_01730 [agaV] + LZ578_01740 [agaE]/LZ578_01755 [agaE]/LZ578_10240 [agaE] + LZ578_01735 [agaW]/LZ578_10245 [agaW] + LZ578_01745 [agaF]/LZ578_10260 [agaF]; LZ578_01745 [agaF]/LZ578_10260 [agaF]; LZ578_11945 [ulaB]; the complex of LZ578_04130 [dgaD] + LZ578_04125 [dgaC]; LZ578_04215 [ptsG] (phosphorylation)
LZ578_05380 [crr] is linked to D-Glucose 6-phosphate (relation type not given)
The complex of LZ578_04740 [manZ] + LZ578_04735 [manY] + LZ578_04145 [manXa] is linked to D-Mannose 6-phosphate (relation type not given)
LZ578_04215 [ptsG] is linked to D-Glucose 6-phosphate (relation type not given)
The complex of LZ578_05945 [malX] + LZ578_05380 [crr] is linked to Maltose 6'-phosphate/D-Glucose 6-phosphate (relation type not given)
LZ578_02135 [bglF] is linked to Arbutin 6-phosphate/Salicin 6-phosphate (relation type not given)
LZ578_10710 [scrA] is linked to Sucrose 6-phosphate (relation type not given)
LZ578_05380 [crr] is linked to Arbutin 6-phosphate/Salicin 6-phosphate/6-Phospho-beta-D-glucosyl-(1,4)-D-glucose (relation type not given)
LZ578_01745 [agaF]/LZ578_10260 [agaF] is linked to D-Galactosamine 6-phosphate (relation type not given)
The complex of agaB/LZ578_01730 [agaV] + LZ578_01740 [agaE]/LZ578_01755 [agaE]/LZ578_10240 [agaE] + LZ578_01735 [agaW]/LZ578_10245 [agaW] + LZ578_01745 [agaF]/LZ578_10260 [agaF] is linked to N-Acetyl-D-galactosamine 6-phosphate (relation type not given)
LZ578_05380 [crr] is linked to N-Acetylmuramic acid 6-phosphate (relation type not given)
The complex of treP + LZ578_05380 [crr] is linked to alpha,alpha'-Trehalose 6-phosphate (relation type not given)
The complex of LZ578_04130 [dgaD] + LZ578_04125 [dgaC] is linked to D-Glucosaminate-6-phosphate (relation type not given)
mngA is linked to 2-O-(6-Phospho-alpha-mannosyl)-D-glycerate (relation type not given)
LZ578_00830 [cmtB] is linked to D-Mannitol 1-phosphate (relation type not given)
LZ578_11945 [ulaB] is linked to L-Ascorbate 6-phosphate (relation type not given)
The complex of LZ578_02160 [celB]/LZ578_06465 [celB]/LZ578_11460 [celB] + LZ578_02165 [celA]/LZ578_06460 [celA]/LZ578_11455 [celA] + LZ578_02170 [celC]/LZ578_06455 [celC]/LZ578_11465 [celC] is linked to N,N'-Diacetylchitobiose 6'-phosphate/6-Phospho-beta-D-glucosyl-(1,4)-D-glucose (relation type not given)
LZ578_09085 [ptsH] -> LZ578_01585 [fruA]/LZ578_05855 [fruB]/LZ578_11780 [fruB] (phosphorylation)
D-Glucose is linked to LZ578_05380 [crr] (relation type not given)
D-Mannose is linked to the complex of LZ578_04740 [manZ] + LZ578_04735 [manY] + LZ578_04145 [manXa] (relation type not given)
pfkB is linked to beta-D-Fructose 1,6-bisphosphate (relation type not given)
Maltose/D-Glucose is linked to the complex of LZ578_05945 [malX] + LZ578_05380 [crr] (relation type not given)
D-Glucose/D-Glucoside is linked to LZ578_04215 [ptsG] (relation type not given)
Sucrose is linked to LZ578_10710 [scrA] (relation type not given)
Arbutin/Salicin is linked to LZ578_02135 [bglF] (relation type not given)
Arbutin/Salicin/Cellobiose is linked to LZ578_05380 [crr] (relation type not given)
N-Acetyl-D-galactosamine is linked to the complex of agaB/LZ578_01730 [agaV] + LZ578_01740 [agaE]/LZ578_01755 [agaE]/LZ578_10240 [agaE] + LZ578_01735 [agaW]/LZ578_10245 [agaW] + LZ578_01745 [agaF]/LZ578_10260 [agaF] (relation type not given)
D-Galactosamine is linked to LZ578_01745 [agaF]/LZ578_10260 [agaF] (relation type not given)
alpha,alpha-Trehalose is linked to the complex of treP + LZ578_05380 [crr] (relation type not given)
N-Acetylmuramate is linked to LZ578_05380 [crr] (relation type not given)
2-Amino-2-deoxy-D-gluconate is linked to the complex of LZ578_04130 [dgaD] + LZ578_04125 [dgaC] (relation type not given)
Mannitol is linked to LZ578_00830 [cmtB] (relation type not given)
2-O-(alpha-D-Mannosyl)-D-glycerate is linked to mngA (relation type not given)
Ascorbate is linked to LZ578_11945 [ulaB] (relation type not given)
Cellobiose/Chitobiose is linked to the complex of LZ578_02160 [celB]/LZ578_06465 [celB]/LZ578_11460 [celB] + LZ578_02165 [celA]/LZ578_06460 [celA]/LZ578_11455 [celA] + LZ578_02170 [celC]/LZ578_06455 [celC]/LZ578_11465 [celC] (relation type not given)

## Genes
ptsP (LZ578_09080): phosphoenolpyruvate--protein phosphotransferase [K08483; EC 2.7.3.9]
LZ578_09085: phosphocarrier protein HPr [K02784]
LZ578_04215: glucose PTS transporter subunit IIA [K20118; EC 2.7.1.199]
LZ578_05380: PTS glucose transporter subunit IIA [K02777; EC 2.7.1.-]
LZ578_05945: PTS transporter subunit EIIC [K02791; EC 2.7.1.199, 2.7.1.208]
LZ578_10710: sucrose-specific PTS transporter subunit IIBC [K02810; EC 2.7.1.211]
LZ578_02135: beta-glucoside-specific PTS transporter subunit IIABC [K02757; EC 2.7.1.-]
treP (LZ578_01190): PTS system trehalose-specific EIIBC component [K02819; EC 2.7.1.201]
LZ578_00830: PTS sugar transporter subunit IIA [K02798; EC 2.7.1.197]
mngA (LZ578_07715): PTS 2-O-a-mannosyl-D-glycerate transporter subunit IIABC [K11200; EC 2.7.1.195]
LZ578_02170: PTS lactose/cellobiose transporter subunit IIA [K02759; EC 2.7.1.196, 2.7.1.205]
LZ578_06455: PTS lactose/cellobiose transporter subunit IIA [K02759; EC 2.7.1.196, 2.7.1.205]
LZ578_11465: PTS lactose/cellobiose transporter subunit IIA [K02759; EC 2.7.1.196, 2.7.1.205]
LZ578_02165: PTS sugar transporter subunit IIB [K02760; EC 2.7.1.196, 2.7.1.205]
LZ578_06460: PTS sugar transporter subunit IIB [K02760; EC 2.7.1.196, 2.7.1.205]
LZ578_11455: PTS sugar transporter subunit IIB [K02760; EC 2.7.1.196, 2.7.1.205]
LZ578_02160: PTS transporter subunit EIIC [K02761]
LZ578_06465: PTS sugar transporter subunit IIC [K02761]
LZ578_11460: PTS transporter subunit EIIC [K02761]
LZ578_04145: PTS sugar transporter subunit IIA [K02793; EC 2.7.1.191]
LZ578_04735: PTS sugar transporter subunit IIC [K02795]
LZ578_04740: PTS system mannose/fructose/sorbose family transporter subunit IID [K02796]
LZ578_01745: hypothetical protein [K02744; EC 2.7.1.-]
LZ578_10260: PTS sugar transporter subunit IIA [K02744; EC 2.7.1.-]
LZ578_01730: PTS sugar transporter subunit IIB [K02745; EC 2.7.1.-]
agaB (LZ578_10250): PTS N-acetylgalactosamine transporter subunit IIB [K02745; EC 2.7.1.-]
LZ578_01735: PTS sugar transporter subunit IIC [K02746]
LZ578_10245: PTS sugar transporter subunit IIC [K02746]
LZ578_01740: PTS system mannose/fructose/sorbose family transporter subunit IID [K02747]
LZ578_01755: PTS system mannose/fructose/sorbose family transporter subunit IID [K02747]
LZ578_10240: PTS system mannose/fructose/sorbose family transporter subunit IID [K02747]
LZ578_04125: PTS sugar transporter subunit IIC [K17466]
LZ578_04130: PTS system mannose/fructose/sorbose family transporter subunit IID [K17467]
LZ578_11945: PTS sugar transporter subunit IIB [K02822; EC 2.7.1.194]
LZ578_01585: fructose-specific PTS transporter subunit EIIC [K02770; EC 2.7.1.202]
LZ578_05855: PTS sugar transporter subunit IIA [K02768; EC 2.7.1.202]
LZ578_11780: fructose PTS transporter subunit IIA [K02768; EC 2.7.1.202]
pfkB (LZ578_01590): 1-phosphofructokinase [K00882; EC 2.7.1.56]
